A KEGG organism pathway
Organism: Buchnera aphidicola Sg (Schizaphis graminum) (Prokaryotes > Bacteria > Enterobacteria > Buchnera)
Derived from the reference map by orthology, which does not show that the pathway is active here.

Genes
aroH (BUsg_116): phospho-2-dehydro-3-deoxyheptonate aldolase [K01626; EC 2.5.1.54]
ribA (BUsg_261): GTP cyclohydrolase II [K01497; EC 3.5.4.25]
yidC (BUsg_016): inner membrane protein [K03217]
secE (BUsg_041): preprotein translocase SecE subunit [K03073]
secG (BUsg_367): protein-export membrane protein SecG [K03075]
secY (BUsg_485): preprotein translocase SecY subunit [K03076]
yajC (BUsg_126): hypothetical 11.9 kDa protein [K03210]
secA (BUsg_195): preprotein translocase SecA subunit [K03070; EC 7.4.2.8]
ftsY (BUsg_025): cell division protein FtsY [K03110]
secB (BUsg_050): protein-export protein SecB [K03071]
ffh (BUsg_380): signal recognition particle protein [K03106; EC 3.6.5.4]

This pathway is Quorum sensing - Buchnera aphidicola Sg (Schizaphis graminum).
KEGG pathway bas02024
Class: Cellular Processes > Cellular community - prokaryotes
